A KEGG organism pathway
Organism: Natronomonas moolapensis (Prokaryotes > Archaea > Methanobacteriota > Natronomonas)
Projected from a reference pathway through KEGG orthologs, so not all of it need apply to this organism.

[Reactions]
  2-Hydroxy-6-ketononatrienedioate => 2-Hydroxy-2,4-pentadienoate. 2-Hydroxy-6-ketononatrienedioate + H2O <=> 2-Hydroxy-2,4-pentadienoate + Fumarate (R06789, EC 3.7.1.14). Catalysed by 2-hydroxy-6-oxonona-2,4-dienedioate hydrolase: Nmlp_2217.
  Succinate + 2-Hydroxy-2,4-pentadienoate => 2-Hydroxy-6-oxonona-2,4-diene-1,9-dioate. 2-Hydroxy-2,4-pentadienoate + Succinate <=> 2-Hydroxy-6-oxonona-2,4-diene-1,9-dioate + H2O (R02603, EC 3.7.1.14). Catalysed by 2-hydroxy-6-oxonona-2,4-dienedioate hydrolase: Nmlp_2217.
  1-Hydroxymethylnaphthalene => 1-Naphthaldehyde. 1-Hydroxymethylnaphthalene + NAD+ <=> 1-Naphthaldehyde + NADH + H+ (R06917, EC 1.1.1.1). Catalysed by alcohol dehydrogenase: adh (Nmlp_3788).
  (2-Naphthyl)methanol => 2-Naphthaldehyde. (2-Naphthyl)methanol + NAD+ <=> 2-Naphthaldehyde + NADH + H+ (R06927, EC 1.1.1.1). Catalysed by alcohol dehydrogenase: adh.

This pathway is Degradation of aromatic compounds - Natronomonas moolapensis.
KEGG pathway nmo01220
Class: Pathway map
